Propanoate metabolism in an organism or community that the file does not name
Subsystem of Rhodobacter_fbamdl_KBase_model (kbaseapps/FBAFileUtil), a genome-scale metabolic model of an organism or community that the file does not name. It holds 5 reactions and 5 genes.
The model file names no subsystems; reactions are grouped by the subsystem or pathway that their identifiers have in BiGG, VMH, KEGG or MetaCyc, so a group may be only a fragment of its pathway.

reaction | equation | compartment | EC | gene rule | PMID
Propinol adenylate:CoA ligase (AMP-forming) | CoA + Propionyladenylate => Propionyl-CoA + AMP | cytosol_0 | 6.2.1.1, 6.2.1.17 | RSP_1592 or RSP_0579 | -
Propanoate:CoA ligase (ADP-forming) | ATP + Propionate + CoA <=> Propionyl-CoA + Phosphate + ADP | cytosol_0 | 6.2.1.13 | RSP_1592 or RSP_0579 | -
acetyl-CoA:phosphate acetyltransferase | Propionyl-CoA + H+ + Phosphate <=> Propionyl phosphate + CoA | cytosol_0 | 2.3.1.-, 2.3.1.222, 2.3.1.8 | RSP_4009 or RSP_1255 | -
ATP:acetate phosphotransferase | H+ + ATP + Propionate <=> Propionyl phosphate + ADP | cytosol_0 | 2.7.2.1, 2.7.2.15 | RSP_1254 | -
Propanoate:CoA ligase (AMP-forming) | PPi + Propionyladenylate => H+ + ATP + Propionate | cytosol_0 | 6.2.1.1, 6.2.1.17 | RSP_1592 or RSP_0579 | -